Vitamin A metabolism in Streptococcus agalactiae GB00663
Subsystem of AGORA2 Streptococcus agalactiae GB00663, a genome-scale metabolic model of Streptococcus agalactiae GB00663, version 2.01. It holds 4 reactions and 7 genes.

1. Retinol Dehydrogenase (All-Trans), EC 1.1.1.1, 1.1.1.105
   NAD+ + All-trans-Retinol <-> H+ + NADH + All-trans-Retinal  (cytosol)
   Genes: SAG0338_RS119610 or SAG0338_RS117135 or SAG0338_RS119615 or QOR44_RS07990

2. Retinol Isomerase (11-Cis), EC 5.2.1.7
   All-trans-Retinol <-> 11-cis-retinol  (cytosol)
   Genes: tpiA

3. Long-Chain-Alcohol O-Fatty-Acyltransferase, EC 2.3.1.75, 2.3.1.76, 2.3.1.135
   Palmitoyl-CoA (n-C16:0CoA) + 11-cis-retinol <-> 11-Cis-Retinyl-Palmitate + CoA  (cytosol)
   Genes: SAG0338_RS115575 or WP_032457461.1

4. Acyl-CoA:retinol O-acyltransferase
   Acyl coenzyme A + All-trans-Retinol <-> Retinyl Ester + CoA + H+  (cytosol)
   Genes: WP_032457461.1 or SAG0338_RS115575